Transport, periplasmatic in Escherichia coli KTE62 (part 3 of 6)
Subsystem of AGORA2 Escherichia coli KTE62, a genome-scale metabolic model of Escherichia coli KTE62, version 2.01. It holds 1138 reactions.

- ATP [cytosol] + Cu2+ [cytosol] + H2O [cytosol] → ADP [cytosol] + Cu2+ [periplasm] + H+ [cytosol] + phosphate [cytosol]. Copper export via ATPase, periplasmatic, no gene assigned.
- cerivastatin-M1-glucuronide [extracellular space] ⇌ cerivastatin-M1-glucuronide [periplasm]. cerivastatin-M1-glucuronide diffusion extracellular to periplasm, no gene assigned.
- cerivastatin-M1-glucuronide [periplasm] + H+ [periplasm] → cerivastatin-M1-glucuronide [cytosol] + H+ [cytosol]. Glucuronate transport in via proton symport cerivastatin-M1-glucuronide, periplasmatic, no gene assigned.
- cerivastatin-M23-glucuronide [extracellular space] ⇌ cerivastatin-M23-glucuronide [periplasm]. cerivastatin-M23-glucuronide diffusion extracellular to periplasm, no gene assigned.
- cerivastatin-M23-glucuronide [periplasm] + H+ [periplasm] → cerivastatin-M23-glucuronide [cytosol] + H+ [cytosol]. Glucuronate transport in via proton symport cerivastatin-M23-glucuronide, periplasmatic, no gene assigned.
- Cytidine [extracellular space] ⇌ Cytidine [periplasm]. Cytidine diffusion extracellular to periplasm, no gene assigned.
- Cytidine [periplasm] + H+ [periplasm] ⇌ Cytidine [cytosol] + H+ [cytosol]. Cytidine Transport in via Proton Symport, Reversible, periplasmatic, no gene assigned.
- Deaminated Amiodarone Glucuronide (M14) [extracellular space] ⇌ Deaminated Amiodarone Glucuronide (M14) [periplasm]. Deaminated Amiodarone Glucuronide (M14) diffusion extracellular to periplasm, no gene assigned.
- Deaminated Amiodarone Glucuronide (M14) [periplasm] + H+ [periplasm] → Deaminated Amiodarone Glucuronide (M14) [cytosol] + H+ [cytosol]. Glucuronate transport in via proton symport Deaminated Amiodarone Glucuronide (M14), periplasmatic, no gene assigned.
- Deaminated Amiodarone (M5) [cytosol] → Deaminated Amiodarone (M5) [periplasm]. beta-glucuronidase reaction product export Deaminated Amiodarone (M5), periplasmatic, no gene assigned.
- Deaminated Amiodarone (M5) [extracellular space] ⇌ Deaminated Amiodarone (M5) [periplasm]. Deaminated Amiodarone (M5) diffusion extracellular to periplasm, no gene assigned.
- 2-deoxyadenosine [extracellular space] ⇌ 2-deoxyadenosine [periplasm]. 2-deoxyadenosine diffusion extracellular to periplasm, no gene assigned.
- 2-deoxyadenosine [periplasm] + H+ [periplasm] ⇌ 2-deoxyadenosine [cytosol] + H+ [cytosol]. deoxyadenosine transport in via proton symport reversible, periplasmatic, no gene assigned.
- Diclofenac Acyl Glucuronide [extracellular space] ⇌ Diclofenac Acyl Glucuronide [periplasm]. Diclofenac Acyl Glucuronide diffusion extracellular to periplasm, no gene assigned.
- Diclofenac Acyl Glucuronide [periplasm] + H+ [periplasm] → Diclofenac Acyl Glucuronide [cytosol] + H+ [cytosol]. Glucuronate transport in via proton symport Diclofenac Acyl Glucuronide, periplasmatic, no gene assigned.
- Diclofenac [cytosol] → Diclofenac [periplasm]. beta-glucuronidase reaction product export Diclofenac, periplasmatic, no gene assigned.
- Diclofenac [extracellular space] ⇌ Diclofenac [periplasm]. Diclofenac diffusion extracellular to periplasm, no gene assigned.
- deoxycholic acid [extracellular space] ⇌ deoxycholic acid [periplasm]. deoxycholic acid diffusion extracellular to periplasm, no gene assigned.
- Deoxycytidine [extracellular space] ⇌ Deoxycytidine [periplasm]. Deoxycytidine diffusion extracellular to periplasm, no gene assigned.
- Deoxycytidine [periplasm] + H+ [periplasm] ⇌ Deoxycytidine [cytosol] + H+ [cytosol]. deoxycytidine transport in via proton symport reversible, periplasmatic, no gene assigned.
- Di-N-Desethylamiodarone Glucuronide Conjugate (DDEA_Glc) [extracellular space] ⇌ Di-N-Desethylamiodarone Glucuronide Conjugate (DDEA_Glc) [periplasm]. Di-N-Desethylamiodarone Glucuronide Conjugate (DDEA_Glc)  diffusion extracellular to periplasm, no gene assigned.
- Di-N-Desethylamiodarone Glucuronide Conjugate (DDEA_Glc) [periplasm] + H+ [periplasm] → Di-N-Desethylamiodarone Glucuronide Conjugate (DDEA_Glc) [cytosol] + H+ [cytosol]. Glucuronate transport in via proton symport Di-N-Desethylamiodarone Glucuronide Conjugate (DDEA_Glc), periplasmatic, no gene assigned.
- Di-N-Desethylamiodarone (DDEA) [cytosol] → Di-N-Desethylamiodarone (DDEA) [periplasm]. beta-glucuronidase reaction product export Di-N-Desethylamiodarone (DDEA), periplasmatic, no gene assigned.
- Di-N-Desethylamiodarone (DDEA) [extracellular space] ⇌ Di-N-Desethylamiodarone (DDEA) [periplasm]. Di-N-Desethylamiodarone (DDEA)  diffusion extracellular to periplasm, no gene assigned.
- Desmethylastemozole Glucuronide [extracellular space] ⇌ Desmethylastemozole Glucuronide [periplasm]. Desmethylastemozole Glucuronide diffusion extracellular to periplasm, no gene assigned.
- Desmethylastemozole Glucuronide [periplasm] + H+ [periplasm] → Desmethylastemozole Glucuronide [cytosol] + H+ [cytosol]. Glucuronate transport in via proton symport Desmethylastemozole Glucuronide, periplasmatic, no gene assigned.
- Desmethylastemizole [cytosol] → Desmethylastemizole [periplasm]. beta-glucuronidase reaction product export Desmethylastemizole, periplasmatic, no gene assigned.
- Desmethylastemizole [extracellular space] ⇌ Desmethylastemizole [periplasm]. Desmethylastemizole diffusion extracellular to periplasm, no gene assigned.
- Gemcitabine [extracellular space] ⇌ Gemcitabine [periplasm]. Gemcitabine diffusion extracellular to periplasm, no gene assigned.
- Gemcitabine + H2O + H+ → 2,2-Difluorodeoxyuridine + Ammonium in the periplasm. Cytidine Deaminase (Gemcitabine), periplasmatic, no gene assigned.
- 2,2-Difluorodeoxyuridine [extracellular space] ⇌ 2,2-Difluorodeoxyuridine [periplasm]. 2,2-Difluorodeoxyuridine diffusion extracellular to periplasm, no gene assigned.
- glycochenodeoxycholate [extracellular space] ⇌ glycochenodeoxycholate [periplasm]. glycochenodeoxycholate diffusion extracellular to periplasm, no gene assigned.
- Deoxyguanosine [extracellular space] ⇌ Deoxyguanosine [periplasm]. Deoxyguanosine diffusion extracellular to periplasm, no gene assigned.
- Deoxyguanosine [periplasm] + H+ [periplasm] → Deoxyguanosine [cytosol] + H+ [cytosol]. deoxyguanosine transport in via proton symport, periplasmatic, no gene assigned.
- 5,6-Dihydro-5-fluorouracil [extracellular space] ⇌ 5,6-Dihydro-5-fluorouracil [periplasm]. 5,6-Dihydro-5-fluorouracil diffusion extracellular to periplasm, no gene assigned.
- 5,6-Dihydro-5-fluorouracil [periplasm] ⇌ 5,6-Dihydro-5-fluorouracil [cytosol]. 5,6-Dihydro 5-Fluoro Uracil Transport via Faciliated Diffusion, periplasmatic, no gene assigned.
- Digoxin 16-Glucuronide [extracellular space] ⇌ Digoxin 16-Glucuronide [periplasm]. Digoxin 16-Glucuronide diffusion extracellular to periplasm, no gene assigned.
- Digoxin 16-Glucuronide [periplasm] + H+ [periplasm] → Digoxin 16-Glucuronide [cytosol] + H+ [cytosol]. Glucuronate transport in via proton symport Digoxin 16-Glucuronide, periplasmatic, no gene assigned.
- Digoxin [cytosol] → Digoxin [periplasm]. beta-glucuronidase reaction product export Digoxin, periplasmatic, no gene assigned.
- Digoxin [extracellular space] ⇌ Digoxin [periplasm]. Digoxin diffusion extracellular to periplasm, no gene assigned.
- Deoxyinosine [extracellular space] ⇌ Deoxyinosine [periplasm]. Deoxyinosine diffusion extracellular to periplasm, no gene assigned.
- Deoxyinosine [periplasm] + H+ [periplasm] → Deoxyinosine [cytosol] + H+ [cytosol]. deoxyinosine transport in via proton symport, periplasmatic, no gene assigned.
- Deleobuvir Glucuronide [extracellular space] ⇌ Deleobuvir Glucuronide [periplasm]. Deleobuvir Glucuronide diffusion extracellular to periplasm, no gene assigned.
- Deleobuvir Glucuronide [periplasm] + H+ [periplasm] → Deleobuvir Glucuronide [cytosol] + H+ [cytosol]. Glucuronate transport in via proton symport Deleobuvir Glucuronide, periplasmatic, no gene assigned.
- Deleobuvir [cytosol] → Deleobuvir [periplasm]. beta-glucuronidase reaction product export Deleobuvir, periplasmatic, no gene assigned.
- Deleobuvir [extracellular space] ⇌ Deleobuvir [periplasm]. Deleobuvir diffusion extracellular to periplasm, no gene assigned.
- Dimethylamine [extracellular space] ⇌ Dimethylamine [periplasm]. Dimethylamine diffusion extracellular to periplasm, no gene assigned.
- Dimethylamine [periplasm] + H+ [periplasm] ⇌ Dimethylamine [cytosol] + H+ [cytosol]. Dimethylamine transport via proton symport, reversible, periplasmatic, no gene assigned.
- Dimethyl sulfoxide [extracellular space] ⇌ Dimethyl sulfoxide [periplasm]. Dimethyl sulfoxide diffusion extracellular to periplasm, no gene assigned.
- Dimethyl sulfide [extracellular space] ⇌ Dimethyl sulfide [periplasm]. Dimethyl sulfide diffusion extracellular to periplasm, no gene assigned.
- 5-O-Desmethyl Donepezil [cytosol] → 5-O-Desmethyl Donepezil [periplasm]. beta-glucuronidase reaction product export 5-O-Desmethyl Donepezil, periplasmatic, no gene assigned.
- 5-O-Desmethyl Donepezil [extracellular space] ⇌ 5-O-Desmethyl Donepezil [periplasm]. 5-O-Desmethyl Donepezil diffusion extracellular to periplasm, no gene assigned.
- 6-O-Desmethyldonepezil [cytosol] → 6-O-Desmethyldonepezil [periplasm]. beta-glucuronidase reaction product export 6-O-Desmethyldonepezil, periplasmatic, no gene assigned.
- 6-O-Desmethyldonepezil [extracellular space] ⇌ 6-O-Desmethyldonepezil [periplasm]. 6-O-Desmethyldonepezil diffusion extracellular to periplasm, no gene assigned.
- Donepezil Metabolite M11 [extracellular space] ⇌ Donepezil Metabolite M11 [periplasm]. Donepezil Metabolite M11 diffusion extracellular to periplasm, no gene assigned.
- Donepezil Metabolite M11 [periplasm] + H+ [periplasm] → Donepezil Metabolite M11 [cytosol] + H+ [cytosol]. Glucuronate transport in via proton symport Donepezil Metabolite M11, periplasmatic, no gene assigned.
- Donepezil Metabolite M12 [extracellular space] ⇌ Donepezil Metabolite M12 [periplasm]. Donepezil Metabolite M12 diffusion extracellular to periplasm, no gene assigned.
- Donepezil Metabolite M12 [periplasm] + H+ [periplasm] → Donepezil Metabolite M12 [cytosol] + H+ [cytosol]. Glucuronate transport in via proton symport Donepezil Metabolite M12, periplasmatic, no gene assigned.
- Donepezil Metabolite M13 [extracellular space] ⇌ Donepezil Metabolite M13 [periplasm]. Donepezil Metabolite M13 diffusion extracellular to periplasm, no gene assigned.
- Donepezil Metabolite M13 [periplasm] + H+ [periplasm] → Donepezil Metabolite M13 [cytosol] + H+ [cytosol]. Glucuronate transport in via proton symport Donepezil Metabolite M13, periplasmatic, no gene assigned.
- Donepezil Metabolite M14 [extracellular space] ⇌ Donepezil Metabolite M14 [periplasm]. Donepezil Metabolite M14 diffusion extracellular to periplasm, no gene assigned.
- Donepezil Metabolite M14 [periplasm] + H+ [periplasm] → Donepezil Metabolite M14 [cytosol] + H+ [cytosol]. Glucuronate transport in via proton symport Donepezil Metabolite M14, periplasmatic, no gene assigned.
- Donepezil Metabolite M9 [cytosol] → Donepezil Metabolite M9 [periplasm]. beta-glucuronidase reaction product export Donepezil Metabolite M9, periplasmatic, no gene assigned.
- Donepezil Metabolite M9 [extracellular space] ⇌ Donepezil Metabolite M9 [periplasm]. Donepezil Metabolite M9 diffusion extracellular to periplasm, no gene assigned.
- Etravarine Dihydroxylated Glucuronide [extracellular space] ⇌ Etravarine Dihydroxylated Glucuronide [periplasm]. Etravarine Dihydroxylated Glucuronide diffusion extracellular to periplasm, no gene assigned.
- Etravarine Dihydroxylated Glucuronide [periplasm] + H+ [periplasm] → Etravarine Dihydroxylated Glucuronide [cytosol] + H+ [cytosol]. Glucuronate transport in via proton symport Etravarine Dihydroxylated Glucuronide, periplasmatic, no gene assigned.
- Etravarine Dihydroxylated (M4, M5, M6) [cytosol] → Etravarine Dihydroxylated (M4, M5, M6) [periplasm]. beta-glucuronidase reaction product export Etravarine Dihydroxylated (M4  M5  M6), periplasmatic, no gene assigned.
- Etravarine Dihydroxylated (M4, M5, M6) [extracellular space] ⇌ Etravarine Dihydroxylated (M4, M5, M6) [periplasm]. Etravarine Dihydroxylated (M4, M5, M6) diffusion extracellular to periplasm, no gene assigned.
- Dihydroxyvoriconazole Glucuronide [extracellular space] ⇌ Dihydroxyvoriconazole Glucuronide [periplasm]. Dihydroxyvoriconazole Glucuronide diffusion extracellular to periplasm, no gene assigned.
- Dihydroxyvoriconazole Glucuronide [periplasm] + H+ [periplasm] → Dihydroxyvoriconazole Glucuronide [cytosol] + H+ [cytosol]. Glucuronate transport in via proton symport Dihydroxyvoriconazole Glucuronide, periplasmatic, no gene assigned.
- Dihydroxyvoriconazole [cytosol] → Dihydroxyvoriconazole [periplasm]. beta-glucuronidase reaction product export Dihydroxyvoriconazole, periplasmatic, no gene assigned.
- Dihydroxyvoriconazole [extracellular space] ⇌ Dihydroxyvoriconazole [periplasm]. Dihydroxyvoriconazole diffusion extracellular to periplasm, no gene assigned.
- 2-deoxy-D-ribose [extracellular space] ⇌ 2-deoxy-D-ribose [periplasm]. 2-deoxy-D-ribose diffusion extracellular to periplasm, no gene assigned.
- ATP [cytosol] + 2-deoxy-D-ribose [periplasm] + H2O [cytosol] → ADP [cytosol] + 2-deoxy-D-ribose [cytosol] + H+ [cytosol] + phosphate [cytosol]. Deoxyribose transport via ABC system, periplasmatic, no gene assigned.
- Deoxyuridine [extracellular space] ⇌ Deoxyuridine [periplasm]. Deoxyuridine diffusion extracellular to periplasm, no gene assigned.
- Deoxyuridine [periplasm] + H+ [periplasm] → Deoxyuridine [cytosol] + H+ [cytosol]. deoxyuridine transport in via proton symport, periplasmatic, no gene assigned.
- Dextrorphan O-Glucuronide [extracellular space] ⇌ Dextrorphan O-Glucuronide [periplasm]. Dextrorphan O-Glucuronide diffusion extracellular to periplasm, no gene assigned.
- Dextrorphan O-Glucuronide [periplasm] + H+ [periplasm] → Dextrorphan O-Glucuronide [cytosol] + H+ [cytosol]. Glucuronate transport in via proton symport Dextrorphan O-Glucuronide, periplasmatic, no gene assigned.
- Dextrorphan [cytosol] → Dextrorphan [periplasm]. beta-glucuronidase reaction product export Dextrorphan, periplasmatic, no gene assigned.
- Dextrorphan [extracellular space] ⇌ Dextrorphan [periplasm]. Dextrorphan diffusion extracellular to periplasm, no gene assigned.
- Efavirenz Glucuronide [extracellular space] ⇌ Efavirenz Glucuronide [periplasm]. Efavirenz Glucuronide diffusion extracellular to periplasm, no gene assigned.
- Efavirenz Glucuronide [periplasm] + H+ [periplasm] → Efavirenz Glucuronide [cytosol] + H+ [cytosol]. Glucuronate transport in via proton symport Efavirenz Glucuronide, periplasmatic, no gene assigned.
- Efavirenz [cytosol] → Efavirenz [periplasm]. beta-glucuronidase reaction product export Efavirenz, periplasmatic, no gene assigned.
- Efavirenz [extracellular space] ⇌ Efavirenz [periplasm]. Efavirenz diffusion extracellular to periplasm, no gene assigned.
- Eltrombopag Glucuronide (M2) [extracellular space] ⇌ Eltrombopag Glucuronide (M2) [periplasm]. Eltrombopag Glucuronide (M2) diffusion extracellular to periplasm, no gene assigned.
- Eltrombopag Glucuronide (M2) [periplasm] + H+ [periplasm] → Eltrombopag Glucuronide (M2) [cytosol] + H+ [cytosol]. Glucuronate transport in via proton symport Eltrombopag Glucuronide (M2), periplasmatic, no gene assigned.
- Eltrombopag M3 (Glucuronide Conjugate) [extracellular space] ⇌ Eltrombopag M3 (Glucuronide Conjugate) [periplasm]. Eltrombopag M3 (Glucuronide Conjugate) diffusion extracellular to periplasm, no gene assigned.
- Eltrombopag M3 (Glucuronide Conjugate) [periplasm] + H+ [periplasm] → Eltrombopag M3 (Glucuronide Conjugate) [cytosol] + H+ [cytosol]. Glucuronate transport in via proton symport Eltrombopag M3 (Glucuronide Conjugate), periplasmatic, no gene assigned.
- Eltrombopag M4 (Glucuronide Conjugate) [extracellular space] ⇌ Eltrombopag M4 (Glucuronide Conjugate) [periplasm]. Eltrombopag M4 (Glucuronide Conjugate) diffusion extracellular to periplasm, no gene assigned.
- Eltrombopag M4 (Glucuronide Conjugate) [periplasm] + H+ [periplasm] → Eltrombopag M4 (Glucuronide Conjugate) [cytosol] + H+ [cytosol]. Glucuronate transport in via proton symport Eltrombopag M4 (Glucuronide Conjugate), periplasmatic, no gene assigned.
- Eltrombopag [cytosol] → Eltrombopag [periplasm]. beta-glucuronidase reaction product export Eltrombopag, periplasmatic, no gene assigned.
- Eltrombopag [extracellular space] ⇌ Eltrombopag [periplasm]. Eltrombopag diffusion extracellular to periplasm, no gene assigned.
- 17beta-estradiol 3-glucosiduronic acid [extracellular space] ⇌ 17beta-estradiol 3-glucosiduronic acid [periplasm]. 17beta-estradiol 3-glucosiduronic acid diffusion extracellular to periplasm, no gene assigned.
- 17beta-estradiol 3-glucosiduronic acid [periplasm] + H+ [periplasm] → 17beta-estradiol 3-glucosiduronic acid [cytosol] + H+ [cytosol]. Glucuronate transport in via proton symport estradiol-17-glucuronide, periplasmatic, no gene assigned.
- Estradiol c [cytosol] → Estradiol c [periplasm]. beta-glucuronidase reaction product export estradiol, periplasmatic, no gene assigned.
- Estradiol c [extracellular space] ⇌ Estradiol c [periplasm]. estradiol diffusion extracellular to periplasm, no gene assigned.
- 16-Glucuronide-estriol [extracellular space] ⇌ 16-Glucuronide-estriol [periplasm]. 16-Glucuronide-estriol diffusion extracellular to periplasm, no gene assigned.
- 16-Glucuronide-estriol [periplasm] + H+ [periplasm] → 16-Glucuronide-estriol [cytosol] + H+ [cytosol]. Glucuronate transport in via proton symport estriol-16-glucuronide, periplasmatic, no gene assigned.
- Estriol c [cytosol] → Estriol c [periplasm]. beta-glucuronidase reaction product export estriol, periplasmatic, no gene assigned.
- Estriol c [extracellular space] ⇌ Estriol c [periplasm]. estriol diffusion extracellular to periplasm, no gene assigned.
- estrone 3-glucosiduronic acid [extracellular space] ⇌ estrone 3-glucosiduronic acid [periplasm]. estrone 3-glucosiduronic acid diffusion extracellular to periplasm, no gene assigned.
- estrone 3-glucosiduronic acid [periplasm] + H+ [periplasm] → estrone 3-glucosiduronic acid [cytosol] + H+ [cytosol]. Glucuronate transport in via proton symport Estrone-3-glucuronide, periplasmatic, no gene assigned.
- Estrone cytosol [extracellular space] ⇌ Estrone cytosol [periplasm]. estrone diffusion extracellular to periplasm, no gene assigned.
- Estrone cytosol [cytosol] → Estrone cytosol [periplasm]. beta-glucuronidase reaction product export estrone, periplasmatic, no gene assigned.
- Ethanolamine [extracellular space] ⇌ Ethanolamine [periplasm]. etha[c] diffusion extracellular to periplasm, no gene assigned.
- Ethanolamine [periplasm] + H+ [periplasm] → Ethanolamine [cytosol] + H+ [cytosol]. Ethanolamine transport in via proton symport, periplasmatic, no gene assigned.
- ethanesulfonate [extracellular space] ⇌ ethanesulfonate [periplasm]. ethanesulfonate diffusion extracellular to periplasm, no gene assigned.
- ATP [cytosol] + ethanesulfonate [periplasm] + H2O [cytosol] → ADP [cytosol] + ethanesulfonate [cytosol] + H+ [cytosol] + phosphate [cytosol]. ethanesulfonate transport via ABC system, periplasmatic, no gene assigned.
- Ethanol [extracellular space] ⇌ Ethanol [periplasm]. ethanol diffusion extracellular to periplasm, no gene assigned.
- Ethanol [periplasm] + H+ [periplasm] ⇌ Ethanol [cytosol] + H+ [cytosol]. ethanol reversible transport via proton symport, periplasmatic, no gene assigned.
- Ezetimibe Glucuronide [extracellular space] ⇌ Ezetimibe Glucuronide [periplasm]. Ezetimibe Glucuronide diffusion extracellular to periplasm, no gene assigned.
- Ezetimibe Glucuronide [periplasm] + H+ [periplasm] → Ezetimibe Glucuronide [cytosol] + H+ [cytosol]. Glucuronate transport in via proton symport Ezetimibe Glucuronide, periplasmatic, no gene assigned.
- Ezetimibe [cytosol] → Ezetimibe [periplasm]. beta-glucuronidase reaction product export Ezetimibe, periplasmatic, no gene assigned.
- Ezetimibe [extracellular space] ⇌ Ezetimibe [periplasm]. Ezetimibe diffusion extracellular to periplasm, no gene assigned.
- formaldehyde [extracellular space] ⇌ formaldehyde [periplasm]. formaldehyde diffusion extracellular to periplasm, no gene assigned.
- formaldehyde [periplasm] ⇌ formaldehyde [cytosol]. Free Diffusion, periplasmatic, no gene assigned.
- 5-Fluorocytosine [extracellular space] ⇌ 5-Fluorocytosine [periplasm]. 5-Fluorocytosine diffusion extracellular to periplasm, no gene assigned.
- 5-Fluorocytosine [periplasm] ⇌ 5-Fluorocytosine [cytosol]. 5-fluorocytosine transport via Faciliated Diffusion, periplasmatic, no gene assigned.
- Fe2+ [extracellular space] ⇌ Fe2+ [periplasm]. Fe2+ diffusion extracellular to periplasm, no gene assigned.
- ATP [cytosol] + Fe2+ [periplasm] + H2O [cytosol] → ADP [cytosol] + Fe2+ [cytosol] + H+ [cytosol] + phosphate [cytosol]. iron (II) transport via ABC system, periplasmatic, no gene assigned.
- Fe3+ [extracellular space] ⇌ Fe3+ [periplasm]. Fe3+ diffusion extracellular to periplasm, no gene assigned.
- ATP [cytosol] + Fe3+ [periplasm] + H2O [cytosol] → ADP [cytosol] + Fe3+ [cytosol] + H+ [cytosol] + phosphate [cytosol]. iron (III) transport via ABC system, periplasmatic (EC 3.6.3.30), no gene assigned.
- Fe3+ [periplasm] → Fe3+ [cytosol]. iron III transport, periplasmatic, no gene assigned.
- Ferrichrome [extracellular space] ⇌ Ferrichrome [periplasm]. Ferrichrome diffusion extracellular to periplasm, no gene assigned.
- ATP [cytosol] + Ferrichrome [periplasm] + H2O [cytosol] → ADP [cytosol] + Ferrichrome [cytosol] + H+ [cytosol] + phosphate [cytosol]. Ferrichrome transport via ABC module, periplasmatic (EC 3.6.3.34), no gene assigned.
- Folate [cytosol] → Folate [periplasm]. Folate secretion, periplasmatic, no gene assigned.
- Folate [extracellular space] ⇌ Folate [periplasm]. Folate diffusion extracellular to periplasm, no gene assigned.
- Formate [extracellular space] ⇌ Formate [periplasm]. Formate diffusion extracellular to periplasm, no gene assigned.
- Formate [periplasm] ⇌ Formate [cytosol]. formate transport via diffusion, periplasmatic, no gene assigned.
- D-Fructuronate [extracellular space] ⇌ D-Fructuronate [periplasm]. D-Fructuronate diffusion extracellular to periplasm, no gene assigned.
- D-Fructuronate [periplasm] + H+ [periplasm] ⇌ D-Fructuronate [cytosol] + H+ [cytosol]. D-fructuronate transport via proton symport, reversible, periplasmatic, no gene assigned.
- D-Fructose [extracellular space] ⇌ D-Fructose [periplasm]. D-Fructose diffusion extracellular to periplasm, no gene assigned.
- D-Fructose [periplasm] + Phosphoenolpyruvate [cytosol] → D-Fructose 1-phosphate [cytosol] + Pyruvate [cytosol]. D-fructose transport via PEP:Pyr PTS, periplasmatic, no gene assigned.
- L-Fucose 1-phosphate [extracellular space] ⇌ L-Fucose 1-phosphate [periplasm]. L-Fucose 1-phosphate diffusion extracellular to periplasm, no gene assigned.
- L-Fucose 1-phosphate [periplasm] + 2 phosphate [cytosol] ⇌ L-Fucose 1-phosphate [cytosol] + 2 phosphate [periplasm]. Fucose 1-phosphate transport via phosphate antiport, periplasmatic, no gene assigned.
- Fumarate [extracellular space] ⇌ Fumarate [periplasm]. Fumarate diffusion extracellular to periplasm, no gene assigned.
- Fumarate [periplasm] + 2 H+ [periplasm] → Fumarate [cytosol] + 2 H+ [cytosol]. Fumarate transport via proton symport (2 H), periplasmatic, no gene assigned.
- Fumarate [cytosol] ⇌ Fumarate [periplasm]. Fumarate transport via diffusion, periplasmatic, no gene assigned.
- Fumarate [periplasm] + H+ [periplasm] → Fumarate [cytosol] + H+ [cytosol]. fumarate irreversible transport via symport, periplasmatic, no gene assigned.
- fluvstatin-glucuronide [extracellular space] ⇌ fluvstatin-glucuronide [periplasm]. fluvstatin-glucuronide diffusion extracellular to periplasm, no gene assigned.
- fluvstatin-glucuronide [periplasm] + H+ [periplasm] → fluvstatin-glucuronide [cytosol] + H+ [cytosol]. Glucuronate transport in via proton symport fluvstatin-glucuronide, periplasmatic, no gene assigned.
- des-isopropyl-dihydro-fluvastatin-tetranor-glucuronide [extracellular space] ⇌ des-isopropyl-dihydro-fluvastatin-tetranor-glucuronide [periplasm]. des-isopropyl-dihydro-fluvastatin-tetranor-glucuronide diffusion extracellular to periplasm, no gene assigned.
- des-isopropyl-dihydro-fluvastatin-tetranor-glucuronide [periplasm] + H+ [periplasm] → des-isopropyl-dihydro-fluvastatin-tetranor-glucuronide [cytosol] + H+ [cytosol]. Glucuronate transport in via proton symport des-isopropyl-dihydro-fluvastatin-tetranor-glucuronide, periplasmatic, no gene assigned.
- des-isopropyl-dihydro-fluvastatin-tetranor [cytosol] → des-isopropyl-dihydro-fluvastatin-tetranor [periplasm]. beta-glucuronidase reaction product export des-isopropyl-dihydro-fluvastatin-tetranor, periplasmatic, no gene assigned.
- des-isopropyl-dihydro-fluvastatin-tetranor [extracellular space] ⇌ des-isopropyl-dihydro-fluvastatin-tetranor [periplasm]. des-isopropyl-dihydro-fluvastatin-tetranor diffusion extracellular to periplasm, no gene assigned.
- fluvastatin [cytosol] → fluvastatin [periplasm]. beta-glucuronidase reaction product export fluvastatin, periplasmatic, no gene assigned.
- fluvastatin [extracellular space] ⇌ fluvastatin [periplasm]. fluvastatin diffusion extracellular to periplasm, no gene assigned.
- D-Glucose 6-phosphate [extracellular space] ⇌ D-Glucose 6-phosphate [periplasm]. D-Glucose 6-phosphate diffusion extracellular to periplasm, no gene assigned.
- D-Glucose 6-phosphate [periplasm] + 2 phosphate [cytosol] → D-Glucose 6-phosphate [cytosol] + 2 phosphate [periplasm]. Glucose-6-phosphate transport via phosphate antiport, periplasmatic, no gene assigned.
- D-Galactonate [extracellular space] ⇌ D-Galactonate [periplasm]. D-Galactonate diffusion extracellular to periplasm, no gene assigned.
- D-Galactonate [periplasm] + H+ [periplasm] ⇌ D-Galactonate [cytosol] + H+ [cytosol]. D-galactonate transport via proton symport, reversible, periplasmatic, no gene assigned.
- D-Galactarate [extracellular space] ⇌ D-Galactarate [periplasm]. D-Galactarate diffusion extracellular to periplasm, no gene assigned.
- D-Galactarate [periplasm] + H+ [periplasm] ⇌ D-Galactarate [cytosol] + H+ [cytosol]. galactarate transport in via proton symport, periplasmatic, no gene assigned.
- galactitol [extracellular space] ⇌ galactitol [periplasm]. galactitol diffusion extracellular to periplasm, no gene assigned.
- galactitol [periplasm] + Phosphoenolpyruvate [cytosol] → Galactitol 1-phosphate [cytosol] + Pyruvate [cytosol]. Galactitol transport via PEP:Pyr PTS, periplasmatic, no gene assigned.
- D-Galacturonate [cytosol] + H+ [cytosol] ⇌ D-Galacturonate [periplasm] + H+ [periplasm]. galacturonate transport in via proton symport, periplasmatic, no gene assigned.
- D-Galacturonate [extracellular space] ⇌ D-Galacturonate [periplasm]. D-Galacturonate diffusion extracellular to periplasm, no gene assigned.
- D-Galactose [extracellular space] ⇌ D-Galactose [periplasm]. D-Galactose diffusion extracellular to periplasm, no gene assigned.
- ATP [cytosol] + D-Galactose [periplasm] + H2O [cytosol] → ADP [cytosol] + D-Galactose [cytosol] + H+ [cytosol] + phosphate [cytosol]. D-galactose transport via ABC system, periplasmatic (EC 3.6.3.17), no gene assigned.
- D-Galactose [periplasm] ⇌ D-Galactose [cytosol]. Galactose Transport (Uniport), periplasmatic, no gene assigned.
- D-Galactose [periplasm] + 2 H+ [periplasm] → D-Galactose [cytosol] + 2 H+ [cytosol]. D-Galactose Transport via Proton Symport, periplasmatic, no gene assigned.
- D-Glucosamine [extracellular space] ⇌ D-Glucosamine [periplasm]. D-Glucosamine diffusion extracellular to periplasm, no gene assigned.
- D-Glucosamine [periplasm] + Phosphoenolpyruvate [cytosol] → D-Glucosamine 6-phosphate [cytosol] + Pyruvate [cytosol]. D-glucosamine transport via PEP:Pyr PTS, periplasmatic, no gene assigned.
- gamma-butyrobetaine [cytosol] → gamma-butyrobetaine [periplasm]. gamma-butyrobetaine transport, periplasmatic, no gene assigned.
- glycocholate [extracellular space] ⇌ glycocholate [periplasm]. Glycocholate diffusion extracellular to periplasm, no gene assigned.
- glucuronide-conjugate of 3-methoxy-acetaminophen [extracellular space] ⇌ glucuronide-conjugate of 3-methoxy-acetaminophen [periplasm]. glucuronide-conjugate of 3-methoxy-acetaminophen diffusion extracellular to periplasm, no gene assigned.
- glucuronide-conjugate of 3-methoxy-acetaminophen [periplasm] + H+ [periplasm] → glucuronide-conjugate of 3-methoxy-acetaminophen [cytosol] + H+ [cytosol]. Glucuronate transport in via proton symport glucuronide-conjugate of 3-methoxy-acetaminophen, periplasmatic, no gene assigned.
- D-gluconate [extracellular space] ⇌ D-gluconate [periplasm]. D-gluconate diffusion extracellular to periplasm, no gene assigned.
- D-gluconate [periplasm] + H+ [periplasm] ⇌ D-gluconate [cytosol] + H+ [cytosol]. D-gluconate transport via proton symport, reversible, periplasmatic, no gene assigned.
- D-glucarate(2-) [extracellular space] ⇌ D-glucarate(2-) [periplasm]. D-glucarate(2-) diffusion extracellular to periplasm, no gene assigned.
- D-glucarate(2-) [periplasm] + H+ [periplasm] ⇌ D-glucarate(2-) [cytosol] + H+ [cytosol]. glucarate transport in via proton symport, periplasmatic, no gene assigned.
- D-glucuronate [extracellular space] ⇌ D-glucuronate [periplasm]. D-glucuronate diffusion extracellular to periplasm, no gene assigned.
- D-glucuronate [periplasm] + H+ [periplasm] ⇌ D-glucuronate [cytosol] + H+ [cytosol]. glucuronate transport in via proton symport, periplasmatic, no gene assigned.
- D-glucose [extracellular space] ⇌ D-glucose [periplasm]. D-glucose diffusion extracellular to periplasm, no gene assigned.
- ATP [cytosol] + D-glucose [periplasm] + H2O [cytosol] → ADP [cytosol] + D-glucose [cytosol] + H+ [cytosol] + phosphate [cytosol]. D-glucose transport via ABC system, periplasmatic (EC 3.6.3.17), no gene assigned.
- D-glucose [periplasm] + Phosphoenolpyruvate [cytosol] → D-Glucose 6-phosphate [cytosol] + Pyruvate [cytosol]. D-glucose transport via PEP:Pyr PTS, periplasmatic, no gene assigned.
- D-glucose [periplasm] + H+ [periplasm] → D-glucose [cytosol] + H+ [cytosol]. D-glucose transport in via proton symport, periplasmatic, no gene assigned.
- L-glutamine [extracellular space] ⇌ L-glutamine [periplasm]. L-glutamine diffusion extracellular to periplasm, no gene assigned.
- ATP [cytosol] + L-glutamine [periplasm] + H2O [cytosol] → ADP [cytosol] + L-glutamine [cytosol] + H+ [cytosol] + phosphate [cytosol]. L-glutamine transport via ABC system, periplasmatic (EC 3.6.3.21), no gene assigned.
- L-glutamine [periplasm] + H+ [periplasm] ⇌ L-glutamine [cytosol] + H+ [cytosol]. L-glutamine reversible transport via proton symport, periplasmatic, no gene assigned.
- Galantamine Glucuronide [extracellular space] ⇌ Galantamine Glucuronide [periplasm]. Galantamine Glucuronide diffusion extracellular to periplasm, no gene assigned.
- Galantamine Glucuronide [periplasm] + H+ [periplasm] → Galantamine Glucuronide [cytosol] + H+ [cytosol]. Glucuronate transport in via proton symport Galantamine Glucuronide, periplasmatic, no gene assigned.
- Galantamine [cytosol] → Galantamine [periplasm]. beta-glucuronidase reaction product export Galantamine, periplasmatic, no gene assigned.
- Galantamine [extracellular space] ⇌ Galantamine [periplasm]. Galantamine diffusion extracellular to periplasm, no gene assigned.
- L-glutamate [extracellular space] ⇌ L-glutamate [periplasm]. L-glutamate diffusion extracellular to periplasm, no gene assigned.
- ATP [cytosol] + L-glutamate [periplasm] + H2O [cytosol] → ADP [cytosol] + L-glutamate [cytosol] + H+ [cytosol] + phosphate [cytosol]. L-glutamate transport via ABC system, periplasmatic (EC 3.6.3.21), no gene assigned.
- L-glutamate [periplasm] + H+ [periplasm] → L-glutamate [cytosol] + H+ [cytosol]. L-glutamate transport in via proton symport, periplasmatic, no gene assigned.
- L-glutamate [periplasm] + Sodium [periplasm] → L-glutamate [cytosol] + Sodium [cytosol]. Major Facilitator (Mfs) Tcdb:2.A.18.6.3, periplasmatic, no gene assigned.
- Glycyl-L-asparagine [extracellular space] ⇌ Glycyl-L-asparagine [periplasm]. Glycyl-L-asparagine diffusion extracellular to periplasm, no gene assigned.
- ATP [cytosol] + Glycyl-L-asparagine [periplasm] + H2O [cytosol] → ADP [cytosol] + Glycyl-L-asparagine [cytosol] + H+ [cytosol] + phosphate [cytosol]. Glycyl-L-asparagine transport via ABC system, periplasmatic, no gene assigned.
- Glycyl-L-aspartate [extracellular space] ⇌ Glycyl-L-aspartate [periplasm]. Glycyl-L-aspartate diffusion extracellular to periplasm, no gene assigned.
- ATP [cytosol] + Glycyl-L-aspartate [periplasm] + H2O [cytosol] → ADP [cytosol] + Glycyl-L-aspartate [cytosol] + H+ [cytosol] + phosphate [cytosol]. Glycyl-L-aspartate transport via ABC system, periplasmatic, no gene assigned.
- glycine betaine [extracellular space] ⇌ glycine betaine [periplasm]. glycine betaine diffusion extracellular to periplasm, no gene assigned.
- ATP [cytosol] + glycine betaine [periplasm] + H2O [cytosol] → ADP [cytosol] + glycine betaine [cytosol] + H+ [cytosol] + phosphate [cytosol]. Glycine betaine transport via ABC system, periplasmatic, no gene assigned.
- glycine betaine [periplasm] + H+ [periplasm] ⇌ glycine betaine [cytosol] + H+ [cytosol]. Glycine betaine transport via proton symport, reversible, periplasmatic, no gene assigned.